Fructose and mannose metabolism in Salmonella enterica subsp enterica serovar Typhimurium str 14028S
Subsystem of AGORA2 Salmonella enterica subsp enterica serovar Typhimurium str 14028S, a genome-scale metabolic model of Salmonella enterica subsp enterica serovar Typhimurium str 14028S, version 2.01. It holds 29 reactions and 60 genes.

reaction | equation | compartment | EC | gene rule | PMID
AMPGPH: alpha-D-mannosyl-3-phosphoglycerate phosphohydrolase | 2-(alpha-D-Mannosyl)-3-phosphoglycerate + H2O <-> H+ + 2(alpha-D-Mannosyl)-D-glycerate + phosphate | cytosol | - | WP_000127031.1 | -
ETLPT: ATP:erythritol 4-phosphotransferase | ATP + Erythritol <-> ADP + D-Erythritol 4-phosphate | cytosol | - | STM14_RS21495 or WP_000136809.1 | -
FBP26: Fructose-2, 6-Bisphosphate 2-Phosphatase | beta-D-fructofuranose 2,6-bisphosphate(4-) + H2O -> D-Fructose 6-phosphate + phosphate | cytosol | 3.1.3.46 | STM14_RS21590 or STM14_RS03085 or STM14_RS00735 | -
ADP1P: ADP:D-fructose-6-phosphate 1-phosphotransferase | ADP + D-Fructose 6-phosphate <-> AMP + D-Fructose 1,6-bisphosphate + H+ | cytosol | - | STM14_RS20505 or WP_001520529.1 or WP_000350272.1 or WP_000844728.1 or STM14_RS20030 | -
M1PD: mannitol-1-phosphate 5-dehydrogenase | D-Mannitol 1-phosphate + NAD+ <-> D-Fructose 6-phosphate + H+ + NADH | cytosol | 1.1.1.17 | (STM14_RS19500 or WP_000645391.1) or (STM14_RS19500 or WP_000645391.1) | -
MAN6PI: Mannose-6-Phosphate Isomerase | D-Mannose 6-phosphate <-> D-Fructose 6-phosphate | cytosol | 5.3.1.8 | STM14_RS08190 or STM14_RS11625 or WP_001170627.1 or STM14_RS11730 or STM14_RS21420 | -
SBTPD: sorbitol-6-phosphate dehydrogenase | NAD+ + D-Sorbitol 6-phosphate <-> D-Fructose 6-phosphate + H+ + NADH | cytosol | 1.1.1.140 | STM14_RS15210 or STM14_RS15210 | -
FCI: L-fucose isomerase | L-fucose <-> L-fuculose | cytosol | 5.3.1.25 | WP_000724126.1 or STM14_RS15920 | -
FCLK: L-fuculokinase | ATP + L-fuculose -> ADP + L-Fuculose 1-phosphate + H+ | cytosol | 2.7.1.51 | STM14_RS15925 or WP_000806780.1 | -
FCLPA: L-fuculose 1-phosphate aldolase | L-Fuculose 1-phosphate <-> Dihydroxyacetone phosphate + (S)-lactaldehyde | cytosol | 4.1.2.17 | STM14_RS15910 or STM14_RS17315 | -
FBA2: D-Fructose 1-Phosphate D-Glyceraldehyde-3-Phosphate-Lyase | D-Fructose 1-phosphate <-> Dihydroxyacetone phosphate + D-Glyceraldehyde | cytosol | 4.1.2.13 | STM14_RS16400 | -
RMPA: Rhamnulose-1-phosphate aldolase | L-Rhamnulose 1-phosphate <-> Dihydroxyacetone phosphate + (S)-lactaldehyde | cytosol | 4.1.2.19 | WP_001179685.1 or STM14_RS21290 | -
TRIOK: Triokinase | ATP + D-Glyceraldehyde -> ADP + Glyceraldehyde 3-phosphate + H+ | cytosol | 2.7.1.28 | WP_000706331.1 or STM14_RS15840 or WP_001520562.1 or STM14_RS13695 or WP_000706479.1 or STM14_RS03235 | -
FK: Fucokinase | ATP + L-fucose -> ADP + L-Fucose 1-phosphate + H+ | cytosol | 2.7.1.52 | WP_000091249.1 or STM14_RS12230 or WP_001520582.1 | -
MAN1PT: mannose-1-phosphate guanylyltransferase | GTP + H+ + D-Mannose 1-phosphate -> GDP-alpha-D-mannose(2-) + Diphosphate | cytosol | 2.7.7.13 | WP_001250067.1 or WP_001250067.1 | -
GMAND: GDP-D-Mannose Dehydratase | GDP-alpha-D-mannose(2-) -> GDP-4-dehydro-6-deoxy-alpha-D-mannose(2-) + H2O | cytosol | 4.2.1.47 | WP_000048160.1 or STM14_RS11750 | -
GFUCS: GDP-L-Fucose Synthase | GDP-4-dehydro-6-deoxy-alpha-D-mannose(2-) + H+ + NADPH -> GDP-L-fucose(2-) + NADP+ | cytosol | 1.1.1.271 | STM14_RS11745 | -
MAN1PT2: Mannose-1-Phosphate Guanylyltransferase (GDP) | GDP + H+ + D-Mannose 1-phosphate -> GDP-alpha-D-mannose(2-) + phosphate | cytosol | 2.7.7.22 | (STM14_RS11625 or STM14_RS11730) or (STM14_RS11625 or STM14_RS11730) | -
MANA4: Alpha-galactosidase (EC 3.2.1.22) | H2O + mannotriose (beta-1,4) <-> D-Galactose + Melibiose | cytosol | 3.2.1.22 | STM14_RS22570 | -
MNLOR: mannitol:NAD+ 1-oxidoreductase | D-Mannitol + NAD+ <-> H+ + D-Mannose + NADH | cytosol | - | WP_000965538.1 | -
HEX4: Hexokinase (D-Mannose:ATP) | ATP + D-Mannose -> ADP + H+ + D-Mannose 6-phosphate | cytosol | 2.7.1.1, 2.7.1.7 | - | -
PMANM: Phosphomannomutase | D-Mannose 1-phosphate <-> D-Mannose 6-phosphate | cytosol | 5.4.2.8 | STM14_RS11620 or STM14_RS11725 or WP_001103643.1 | -
RMI: L-rhamnose isomerase | L-Rhamnose <-> L-Rhamnulose | cytosol | 5.3.1.14 | (WP_000211463.1 or STM14_RS21295) or (WP_000211463.1 or STM14_RS21295) | -
RMK: rhamnulokinase | ATP + L-Rhamnulose -> ADP + H+ + L-Rhamnulose 1-phosphate | cytosol | 2.7.1.5 | WP_000143970.1 or STM14_RS21300 | -
SBTD_D2: D-Sorbitol Dehydrogenase (D-Fructose Producing) | NAD+ + D-glucitol -> D-Fructose + H+ + NADH | cytosol | 1.1.1.14, 1.1.1.15 | - | -
HEX7: Hexokinase (D-Fructose:ATP) | ATP + D-Fructose -> ADP + D-Fructose 6-phosphate + H+ | cytosol | 2.7.1.1, 2.7.1.4 | STM14_RS21400 or WP_001219277.1 | -
KHK: Ketohexokinase | ATP + D-Fructose -> ADP + D-Fructose 1-phosphate + H+ | cytosol | 2.7.1.3 | STM14_RS21755 | -
XYLI2: xylose isomerase | D-glucose <-> D-Fructose | cytosol | 5.3.1.5 | (WP_001149561.1 or STM14_RS19370) or (WP_000790037.1 or STM14_RS22170) | -
SCALDOR: salicylaldehyde:NAD+ oxidoreductase | H2O + NAD+ + Salicylaldehyde <-> 2 H+ + NADH + Salicylic acid, o-Hydroxybenzoic acid | cytosol | - | WP_001289141.1 or WP_000799940.1 or STM14_RS18755 | -

Genes: STM14_RS20505, WP_001520529.1, WP_000350272.1, WP_000844728.1, STM14_RS20030, WP_000127031.1, STM14_RS21495, WP_000136809.1, STM14_RS16400, STM14_RS21590, STM14_RS03085, STM14_RS00735, WP_000724126.1, STM14_RS15920, STM14_RS15925, WP_000806780.1, STM14_RS15910, STM14_RS17315, WP_000091249.1, STM14_RS12230, WP_001520582.1, STM14_RS11745, WP_000048160.1, STM14_RS11750, STM14_RS21400, WP_001219277.1, STM14_RS21755, STM14_RS19500, WP_000645391.1, WP_001250067.1, STM14_RS11625, STM14_RS11730, STM14_RS08190, WP_001170627.1, STM14_RS21420, STM14_RS22570, WP_000965538.1, STM14_RS11620, STM14_RS11725, WP_001103643.1, WP_000211463.1, STM14_RS21295, WP_000143970.1, STM14_RS21300, WP_001179685.1, STM14_RS21290, STM14_RS15210, WP_001289141.1, WP_000799940.1, STM14_RS18755, WP_000706331.1, STM14_RS15840, WP_001520562.1, STM14_RS13695, WP_000706479.1, STM14_RS03235, WP_001149561.1, STM14_RS19370, WP_000790037.1, STM14_RS22170